Organism: Saccharomyces cerevisiae S288C
Source: YMDB

## Proteins
Probable 1-acyl-sn-glycerol-3-phosphate acyltransferase (SLC1, YDL052C, P33333); Glycerol-3-phosphate O-acyltransferase 1 (GPT1, YBL011W, P32784); Glycerol-3-phosphate O-acyltransferase 2 (GPT2, YKR067W, P36148); Lysophospholipid acyltransferase (ALE1, YOR175C, Q08548); CDP-diacylglycerol--glycerol-3-phosphate 3-phosphatidyltransferase (PGS1, YCL004W, P25578); Phosphatidate cytidylyltransferase (CDS1, YBR029C, P38221); Cardiolipin synthase (CRD1, YDL142C, Q07560); Lipase 5 (TGL5, YOR081C, Q12043); Lipase 4 (TGL4, YKR089C, P36165); Phosphatidylglycerophosphatase GEP4, mitochondrial (GEP4, YHR100C, P38812); Taz1p (N1NWI7); Cld1p (N1P9W4); Mitochondrial distribution and morphology protein 35 (MDM35, YKL053C-A, O60200); Mitochondrial distribution and morphology protein 10 (MDM10, YAL010C, P18409); Maintenance of mitochondrial morphology protein 1 (MMM1, YLL006W, P41800); Mitochondrial distribution and morphology protein 34 (MDM34, YGL219C, P53083); Phosphatidate cytidylyltransferase, mitochondrial (TAM41, YGR046W, P53230); Protein UPS1, mitochondrial (UPS1, YLR193C, Q05776); Lysophosphatidic acid:oleoyl-CoA acyltransferase 1 (LOA1, YPR139C, Q06508); Mitochondrial distribution and morphology protein 12 (MDM12, YOL009C, Q92328)

## Metabolites
Coenzyme A; Glycerol 3-phosphate; Pyrophosphate; LPA(16:0/0:0); Cytidine triphosphate; Palmityl-CoA; Dihydroxyacetone phosphate; Cytidine monophosphate; NADPH; NADP; hexadec-2-enoyl-CoA; palmitoyl-CoA; hydron; water; phosphate; PA(16:0/16:1(9Z)); CL(12:0/14:0/15:0/27:1(11Z)); 1-MLCL(0:0/16:0/16:0/16:0); 2-MLCL(16:0/16:0/16:0/0:0); CDP-DG(12:0/14:0); CDP-DG(15:0/27:1(11Z)); PA(12:0/14:0); PGP(16:0/16:0); PG(16:0/16:0); Glycerone phosphate

## Reactions of these enzymes among the pathway's metabolites
1. PA(12:0/14:0) + Hydrogen Ion + Cytidine triphosphate => Pyrophosphate + CDP-DG(12:0/14:0); enzyme: Phosphatidate cytidylyltransferase (CDS1), Phosphatidate cytidylyltransferase, mitochondrial (TAM41)
2. CDP-DG(12:0/14:0) + Glycerol 3-phosphate => PGP(16:0/16:0) + Hydrogen Ion + Cytidine monophosphate; enzyme: CDP-diacylglycerol--glycerol-3-phosphate 3-phosphatidyltransferase (PGS1)
3. PGP(16:0/16:0) + water => phosphate + PG(16:0/16:0); enzyme: Phosphatidylglycerophosphatase GEP4, mitochondrial (GEP4)
4. PG(16:0/16:0) + CDP-DG(15:0/27:1(11Z)) => Cytidine monophosphate + Hydrogen Ion + CL(12:0/14:0/15:0/27:1(11Z)); enzyme: Cardiolipin synthase (CRD1)
5. CL(12:0/14:0/15:0/27:1(11Z)) => 1-MLCL(0:0/16:0/16:0/16:0); enzyme: Cld1p (N1P9W4)
6. 2-MLCL(16:0/16:0/16:0/0:0) => CL(12:0/14:0/15:0/27:1(11Z)); enzyme: Taz1p (N1NWI7)

Pathway: Cardiolipin Biosynthesis CL(12:0/14:0/15:0/27:1(11Z)) (PW006173)